One subsystem of Path2Models BMID000000141124, a genome-scale metabolic model of Geobacter sp. (strain FRC-32): 5 reactions and 3 genes.
The model assigns no subsystems; reactions are grouped by the KEGG pathway of their KEGG reaction, so a group may be only a fragment of its pathway. Arrows are two-way because the pipeline did not curate directions.

1. 1,3,4,6-tetrachloro-1,4-cyclohexadiene chlorohydrolase, EC 3.8.1.5
   H2O + (3R,6R)-1,3,4,6-tetrachlorocyclohexa-1,4-diene <=> H(+) + 2,4,5-trichlorocyclohexa-2,5-dien-1-ol + Cl(-)  (intracellular)
   Genes: Geob_2043 or Geob_3150

2. R05370, EC 3.8.1.5
   H2O + 2,4,5-trichlorocyclohexa-2,5-dien-1-ol <=> H(+) + Cl(-) + 2,5-dichloro-2,5-cyclohexadiene-1,4-diol  (intracellular)
   Genes: Geob_2043 or Geob_3150

3. Chloroacetic acid halidohydrolase, EC 3.8.1.10, 3.8.1.2, 3.8.1.3, 3.8.1.9
   H(+) + glycolate + Cl(-) <=> chloroacetate + H2O  (intracellular)
   Genes: Geob_0333

4. beta-hexachlorocyclohexane halidohydrolase, EC 3.8.1.5
   H2O + beta-hexachlorocyclohexane <=> H(+) + Cl(-) + beta-2,3,4,5,6-Pentachlorocyclohexanol  (intracellular)
   Genes: Geob_2043 or Geob_3150

5. beta-2,3,4,5,6-Pentachlorocyclohexanol halidohydrolase, EC 3.8.1.5
   H2O + beta-2,3,4,5,6-Pentachlorocyclohexanol <=> H(+) + Cl(-) + beta-2,3,5,6-Tetrachloro-1,4-cyclohexanediol  (intracellular)
   Genes: Geob_2043 or Geob_3150

Subsystem: Chlorocyclohexane and chlorobenzene degradation